Redox Metabolism in an organism or community that the file does not name
Subsystem of SRR9205930.asm1 (Gibbons-Lab/2021_microbiome_course_data), a genome-scale metabolic model of an organism or community that the file does not name. It holds 4 reactions and 4 genes.
The model file names no subsystems; reactions are grouped by the subsystem or pathway that their identifiers have in BiGG, VMH, KEGG or MetaCyc, so a group may be only a fragment of its pathway.

1. CYTBD2
   2 H+ [cytosol] + Menaquinol 8 [cytosol] + 0.5 O2 [cytosol] → H2O [cytosol] + 2 H+ [extracellular space] + Menaquinone 8 [cytosol]
   Genes: k141_21_145 and k141_38_70

2. Nitronate Monooxygenase (NMO)
   Ethanolamine + Reduced FMN + O2 → Acetaldehyde + FMN C17H19N4O9P + Nitrite + 6 H+  (cytosol)
   Genes: k141_12_20

3. CMCBTFL
   Carboxymycobactin T (R=8 carbon, final carbon is carboxyl group) [cytosol] + Iron (Fe3+) [extracellular space] → Iron(III) chelated carboxymycobactin T (R=8 carbon, final carbon is carboxyl group) [cytosol]
   Genes: k141_62_153

4. CMCBTFU
   Iron(III) chelated carboxymycobactin T (R=8 carbon, final carbon is carboxyl group) → Carboxymycobactin T (R=8 carbon, final carbon is carboxyl group) + Iron (Fe3+) + H+  (cytosol)
   Genes: k141_62_153

Genes: k141_62_153, k141_21_145, k141_38_70, k141_12_20